KBase model GCF_000235605.1: Citrate cycle (TCA cycle)
Organism: Desulfosporosinus orientis DSM 765
7 reactions and 11 genes.
The model file names no subsystems; reactions are grouped by the subsystem or pathway that their identifiers have in BiGG, VMH, KEGG or MetaCyc, so a group may be only a fragment of its pathway.

reaction | equation | compartment | EC | gene rule | PMID
rxn00285_c0: Succinate:CoA ligase (ADP-forming) | ATP + CoA + Succinate ⇌ ADP + Phosphate + Succinyl-CoA | cytosol | 6.2.1.5 | DESOR_RS04055 and DESOR_RS04060 and DESOR_RS00945 and DESOR_RS00935 and DESOR_RS08215 and DESOR_RS08210 | -
rxn00799_c0: (S)-malate hydro-lyase (fumarate-forming) | L-Malate ⇌ H2O + Fumarate | cytosol | 4.2.1.2 | DESOR_RS25315 and DESOR_RS25310 | -
rxn01387_c0: Isocitrate:NADP+ oxidoreductase (decarboxylating) | NADP + Isocitrate ⇌ NADPH + H+ + Oxalosuccinate | cytosol | 1.1.1.42 | DESOR_RS07255 | -
rxn00199_c0: oxalosuccinate carboxy-lyase (2-oxoglutarate-forming) | H+ + Oxalosuccinate → CO2 + 2-Oxoglutarate | cytosol | 1.1.1.42, 4.1.1.- | DESOR_RS07255 | -
rxn01388_c0: isocitrate hydro-lyase (cis-aconitate-forming) | Isocitrate ⇌ H2O + cis-Aconitate | cytosol | 4.2.1.3 | DESOR_RS17525 | -
rxn00974_c0: citrate hydro-lyase (cis-aconitate-forming) | Citrate ⇌ H2O + cis-Aconitate | cytosol | 4.2.1.3, 4.2.1.4 | DESOR_RS17525 | -
rxn00256_c0: acetyl-CoA:oxaloacetate C-acetyltransferase (thioester-hydrolysing) | H2O + Acetyl-CoA + Oxaloacetate → CoA + H+ + Citrate | cytosol | 2.3.3.1, 2.3.3.16, 2.3.3.3 | DESOR_RS19255 | -